Listeria_monocytogenes_FSL_R2_561 (opencobra/cobratoolbox): Pyrimidine catabolism
Organism: Listeria monocytogenes
11 reactions and 5 genes.

- dCMP + Water + proton <=> dUMP + Ammonium in the cytosol. DCMP Deaminase (EC 3.5.4.12), encoded by 393126.8.peg.1562.
- dUMP + Water => Deoxyuridine + hydrogenphosphate in the cytosol. 5-Nucleotidase (dUMP) (EC 3.1.3.5, 3.1.3.89), encoded by 393126.8.peg.131.
- dUTP + Water => dUMP + proton + Diphosphate in the cytosol. DUTP Diphosphatase (EC 3.6.1.-, 3.6.1.23, 3.6.1.9), encoded by 393126.8.peg.1774.
- Water + UMP => hydrogenphosphate + Uridine in the cytosol. 5-Nucleotidase (UMP) (EC 3.1.3.5), encoded by 393126.8.peg.131.
- hydrogenphosphate + Uridine <=> alpha-D-Ribose 1-phosphate + uracil in the cytosol. Pyrimidine-Nucleoside Phosphorylase (Uracil) (EC 2.4.2.2, 2.4.2.3), encoded by 393126.8.peg.2079.
- cytosine + alpha-D-Ribose 1-phosphate <=> Cytidine + hydrogenphosphate in the cytosol. pyrimidine nucleoside phosphorylase cytosine, encoded by 393126.8.peg.2079.
- Cytidine + Water + proton => Ammonium + Uridine in the cytosol. Cytidine Deaminase (EC 3.5.4.5), encoded by 393126.8.peg.1541.
- dCMP + Water => Deoxycytidine + hydrogenphosphate in the cytosol. 5-Nucleotidase (dCMP) (EC 3.1.3.5, 3.1.3.89), encoded by 393126.8.peg.131.
- Deoxycytidine + Water + proton => Deoxyuridine + Ammonium in the cytosol. Deoxycytidine Deaminase (EC 3.5.4.5), encoded by 393126.8.peg.1541.
- CMP + Water => Cytidine + hydrogenphosphate in the cytosol. 5-Nucleotidase (CMP) (EC 3.1.3.5, 3.1.3.91), encoded by 393126.8.peg.131.
- dTMP + Water => hydrogenphosphate + Thymidine in the cytosol. 5-Nucleotidase (dTMP) (EC 3.1.3.35, 3.1.3.5, 3.1.3.89), encoded by 393126.8.peg.131.

Genes: 393126.8.peg.1541, 393126.8.peg.1562, 393126.8.peg.1774, 393126.8.peg.131, 393126.8.peg.2079